# Microbial metabolism in diverse environments - Phreatobacter stygius (part 1 of 3)
KEGG pathway pstg01120
Organism: Phreatobacter stygius (Prokaryotes > Bacteria > Alphaproteobacteria > Phreatobacter)
The steps and any description are KEGG's general ones. This genome's genes are matched to them by orthology.
Class: Pathway map

Pentose phosphate pathway, non-oxidative phase, fructose-6P => ribose-5P (module M00007, complete in this genome)
Step 1: D-Fructose 6-phosphate + D-Glyceraldehyde 3-phosphate <=> D-Erythrose 4-phosphate + D-Xylulose 5-phosphate (R01067, EC 2.2.1.1). Catalysed by transketolase: E8M01_02370, E8M01_02375, E8M01_08715, E8M01_08720, tkt (E8M01_22015).
Step 2: D-Erythrose 4-phosphate + D-Fructose 6-phosphate <=> Sedoheptulose 7-phosphate + D-Glyceraldehyde 3-phosphate. Sedoheptulose 7-phosphate + D-Glyceraldehyde 3-phosphate <=> D-Erythrose 4-phosphate + D-Fructose 6-phosphate (R08575, EC 2.2.1.2). Catalysed by transaldolase: E8M01_02105.
Step 3: Sedoheptulose 7-phosphate + D-Glyceraldehyde 3-phosphate <=> D-Ribose 5-phosphate + D-Xylulose 5-phosphate (R01641, EC 2.2.1.1). Catalysed by transketolase: E8M01_02370, E8M01_02375, E8M01_08715, E8M01_08720, tkt.
Step 4: D-Xylulose 5-phosphate <=> D-Ribulose 5-phosphate. D-Ribulose 5-phosphate <=> D-Xylulose 5-phosphate (R01529, EC 5.1.3.1). Catalysed by ribulose-phosphate 3-epimerase: E8M01_00600.
Step 5: D-Ribulose 5-phosphate <=> D-Ribose 5-phosphate. D-Ribose 5-phosphate <=> D-Ribulose 5-phosphate (R01056, EC 5.3.1.6). Catalysed by ribose 5-phosphate isomerase A: rpiA (E8M01_15615).

Assimilatory sulfate reduction, sulfate => H2S (module M00176, complete in this genome)
Step 1: Sulfate <=> Adenylyl sulfate. ATP + Sulfate <=> Diphosphate + Adenylyl sulfate (R00529, EC 2.7.7.4). Catalysed by bifunctional enzyme CysN/CysC: cysN (E8M01_12780); sulfate adenylyltransferase subunit 2: cysD (E8M01_12775).
Step 2: Adenylyl sulfate <=> 3'-Phosphoadenylyl sulfate. ATP + Adenylyl sulfate <=> ADP + 3'-Phosphoadenylyl sulfate (R00509, EC 2.7.1.25). Catalysed by bifunctional enzyme CysN/CysC: cysN.
Step 3: 3'-Phosphoadenylyl sulfate <=> Sulfite. Thioredoxin + 3'-Phosphoadenylyl sulfate <=> Thioredoxin disulfide + Sulfite + Adenosine 3',5'-bisphosphate (R02021, EC 1.8.4.8). Catalysed by phosphoadenosine phosphosulfate reductase: E8M01_12765.
Step 4: Sulfite <=> Hydrogen sulfide. Hydrogen sulfide + 3 NADP+ + 3 H2O <=> Sulfite + 3 NADPH + 3 H+ (R00858, EC 1.8.1.2). Catalysed by sulfite reductase (NADPH) flavoprotein alpha-component: E8M01_30645; sulfite reductase (NADPH) hemoprotein beta-component: E8M01_12760.

Assimilatory nitrate reduction, nitrate => ammonia (module M00531, complete in this genome)
Step 1: Nitrate <=> Nitrite. Reaction R00791 or R00794 or R00796 or R00798. No gene is listed for this step.
Step 2: Nitrite <=> Ammonia. Ammonia + 2 H2O + 6 Oxidized ferredoxin <=> Nitrite + 6 Reduced ferredoxin + 6 H+ (R00790, EC 1.7.7.1). Catalysed by ferredoxin-nitrite reductase: E8M01_30650. Alternatively: Ammonia + 3 NAD+ + 2 H2O <=> Nitrite + 3 NADH + 3 H+ (R00787, EC 1.7.1.4). Catalysed by nitrite reductase [NAD(P)H] large subunit: E8M01_12045. Alternatively: Ammonia + 3 NADP+ + 2 H2O <=> Nitrite + 3 NADPH + 3 H+ (R00789, EC 1.7.1.4). Catalysed by nitrite reductase [NAD(P)H] large subunit: E8M01_12045.

CAM (Crassulacean acid metabolism), dark (module M00168, complete in this genome)
Step 1: Phosphoenolpyruvate + CO2 <=> Oxaloacetate. Orthophosphate + Oxaloacetate <=> H2O + Phosphoenolpyruvate + CO2 (R00345, EC 4.1.1.31). Catalysed by phosphoenolpyruvate carboxylase: E8M01_26280.
Step 2: Oxaloacetate <=> (S)-Malate. (S)-Malate + NAD+ <=> Oxaloacetate + NADH + H+ (R00342, EC 1.1.1.37). Catalysed by malate dehydrogenase: mdh (E8M01_19060).

CAM (Crassulacean acid metabolism), light (module M00169, complete in this genome)
Step 1: (S)-Malate <=> Pyruvate + CO2. (S)-Malate + NADP+ <=> Pyruvate + CO2 + NADPH + H+ (R00216, EC 1.1.1.40). Catalysed by malate dehydrogenase (oxaloacetate-decarboxylating)(NADP+): E8M01_09005, E8M01_29935.
Step 2: Pyruvate <=> Phosphoenolpyruvate. ATP + Pyruvate + Orthophosphate <=> AMP + Phosphoenolpyruvate + Diphosphate (R00206, EC 2.7.9.1). Catalysed by pyruvate, orthophosphate dikinase: E8M01_12580.

Ethylmalonyl pathway (module M00373, partly present)
Step 1: Acetyl-CoA <=> Acetoacetyl-CoA. 2 Acetyl-CoA <=> CoA + Acetoacetyl-CoA (R00238, EC 2.3.1.9). Catalysed by acetyl-CoA C-acetyltransferase: E8M01_03175, E8M01_06420, E8M01_10520, E8M01_11670, E8M01_13650, E8M01_15090, E8M01_15375, E8M01_22690, E8M01_27415.
Step 2: Acetoacetyl-CoA <=> (R)-3-Hydroxybutanoyl-CoA. (R)-3-Hydroxybutanoyl-CoA + NADP+ <=> Acetoacetyl-CoA + NADPH + H+ (R01977, EC 1.1.1.36). Catalysed by acetoacetyl-CoA reductase: phbB (E8M01_10525).
Step 3: (R)-3-Hydroxybutanoyl-CoA <=> Crotonoyl-CoA. (R)-3-Hydroxybutanoyl-CoA <=> Crotonoyl-CoA + H2O (R03027, EC 4.2.1.55). Catalysed by 3-hydroxybutyryl-CoA dehydratase: E8M01_07705, E8M01_17000.
Step 4: Crotonoyl-CoA <=> (2S)-Ethylmalonyl-CoA. (2S)-Ethylmalonyl-CoA + NADP+ <=> Crotonoyl-CoA + CO2 + NADPH + H+ (R09291, EC 1.3.1.85). Catalysed by crotonyl-CoA carboxylase/reductase: ccrA (E8M01_09065).
Step 5: (2S)-Ethylmalonyl-CoA <=> (2R)-Ethylmalonyl-CoA (R09979, EC 5.1.99.1). Catalysed by methylmalonyl-CoA/ethylmalonyl-CoA epimerase: mce (E8M01_32960).
Step 6: (2R)-Ethylmalonyl-CoA <=> (2S)-Methylsuccinyl-CoA (R09292, EC 5.4.99.63). Catalysed by ethylmalonyl-CoA mutase: E8M01_09075.
Step 7: (2S)-Methylsuccinyl-CoA <=> 2-Methylfumaryl-CoA. (2S)-Methylsuccinyl-CoA + Electron-transferring flavoprotein <=> 2-Methylfumaryl-CoA + Reduced electron-transferring flavoprotein (R09293, EC 1.3.8.12). Catalysed by (2S)-methylsuccinyl-CoA dehydrogenase: E8M01_09815.
Step 8: 2-Methylfumaryl-CoA <=> L-erythro-3-Methylmalyl-CoA. L-erythro-3-Methylmalyl-CoA <=> 2-Methylfumaryl-CoA + H2O (R05076, EC 4.2.1.148). Catalysed by 2-methylfumaryl-CoA hydratase: E8M01_18925.
Step 9: L-erythro-3-Methylmalyl-CoA <=> Propanoyl-CoA + Glyoxylate. Propanoyl-CoA + Glyoxylate <=> L-erythro-3-Methylmalyl-CoA (R00934, EC 4.1.3.24). Catalysed by malyl-CoA/(S)-citramalyl-CoA lyase: E8M01_31685.
Step 10: Glyoxylate <=> L-Malyl-CoA. L-Malyl-CoA <=> Acetyl-CoA + Glyoxylate (R00473, EC 4.1.3.24). Catalysed by malyl-CoA/(S)-citramalyl-CoA lyase: E8M01_31685.
Step 11: L-Malyl-CoA <=> (S)-Malate. Reaction R10612. No gene is listed for this step.
Step 12: From the product of step 9: Propanoyl-CoA <=> (S)-Methylmalonyl-CoA. ATP + Propanoyl-CoA + HCO3- <=> ADP + Orthophosphate + (S)-Methylmalonyl-CoA (R01859, EC 6.4.1.3). Catalysed by propionyl-CoA carboxylase alpha subunit: E8M01_34775; propionyl-CoA carboxylase beta subunit: E8M01_33125; acetyl-CoA/propionyl-CoA/long-chain acyl-CoA carboxylase, biotin carboxylase, biotin carboxyl carrier protein: E8M01_11495.
Step 13: (S)-Methylmalonyl-CoA <=> (R)-Methylmalonyl-CoA. (R)-Methylmalonyl-CoA <=> (S)-Methylmalonyl-CoA (R02765, EC 5.1.99.1). Catalysed by methylmalonyl-CoA/ethylmalonyl-CoA epimerase: mce.
Step 14: (R)-Methylmalonyl-CoA <=> Succinyl-CoA (R00833, EC 5.4.99.2). Catalysed by methylmalonyl-CoA mutase: E8M01_21025, scpA (E8M01_21030).

3-Hydroxypropionate bi-cycle (module M00376, partly present)
Step 1: Acetyl-CoA <=> Malonyl-CoA. ATP + Acetyl-CoA + HCO3- <=> ADP + Orthophosphate + Malonyl-CoA (R00742, EC 6.4.1.2). Catalysed by acetyl-CoA carboxylase, biotin carboxylase subunit: accC (E8M01_33090); acetyl-CoA carboxylase carboxyl transferase subunit alpha: E8M01_10735; acetyl-CoA carboxylase carboxyl transferase subunit beta: E8M01_21880; acetyl-CoA carboxylase biotin carboxyl carrier protein: accB (E8M01_33085); acetyl-CoA/propionyl-CoA/long-chain acyl-CoA carboxylase, biotin carboxylase, biotin carboxyl carrier protein: E8M01_11495.
Step 2: Malonyl-CoA <=> 3-Oxopropanoate. Reaction R00740. No gene is listed for this step.
Step 3: 3-Oxopropanoate <=> 3-Hydroxypropanoate. Reaction R09289. No gene is listed for this step.
Step 4: 3-Hydroxypropanoate <=> 3-Hydroxypropionyl-CoA. Reaction R09286. No gene is listed for this step.
Step 5: 3-Hydroxypropionyl-CoA <=> Propenoyl-CoA. 3-Hydroxypropionyl-CoA <=> Propenoyl-CoA + H2O (R03045, EC 4.2.1.17). Catalysed by enoyl-CoA hydratase: E8M01_14005, E8M01_15500; 3-hydroxyacyl-CoA dehydrogenase / enoyl-CoA hydratase / 3-hydroxybutyryl-CoA epimerase: E8M01_15095, E8M01_27420.
Step 6: Propenoyl-CoA <=> Propanoyl-CoA. Propanoyl-CoA + NADP+ <=> Propenoyl-CoA + NADPH + H+ (R00919, EC 1.3.1.-). Catalysed by acrylyl-CoA reductase (NADPH): E8M01_11910.
Step 7: Propanoyl-CoA <=> (S)-Methylmalonyl-CoA. Reaction R01859 (E8M01_34775, E8M01_33125, E8M01_11495), as in step 12 of module M00373.
Step 8: (S)-Methylmalonyl-CoA <=> (R)-Methylmalonyl-CoA. Reaction R02765 (mce), as in step 13 of module M00373.
Step 9: (R)-Methylmalonyl-CoA <=> Succinyl-CoA. Reaction R00833 (E8M01_21025, scpA), as in step 14 of module M00373.
Step 10: Succinyl-CoA <=> Succinate. Reaction R00406. No gene is listed for this step.
Step 11: Succinate <=> Fumarate. Quinone + Succinate <=> Hydroquinone + Fumarate (R02164, EC 1.3.5.1). Catalysed by succinate dehydrogenase flavoprotein subunit: E8M01_19095; succinate dehydrogenase iron-sulfur subunit: E8M01_17180; succinate dehydrogenase cytochrome b subunit: sdhC (E8M01_19085); succinate dehydrogenase membrane anchor subunit: sdhD (E8M01_19090).
Step 12: Fumarate <=> (S)-Malate. (S)-Malate <=> Fumarate + H2O (R01082, EC 4.2.1.2). Catalysed by fumarate hydratase, class I: E8M01_01180; fumarate hydratase subunit alpha: E8M01_30365; fumarate hydratase subunit beta: E8M01_30360; fumarate hydratase, class II: fumC (E8M01_20085).
Step 13: (S)-Malate <=> L-Malyl-CoA. Reaction R00406. No gene is listed for this step.
Step 14: L-Malyl-CoA <=> Acetyl-CoA + Glyoxylate. Reaction R00473 (E8M01_31685), as in step 10 of module M00373.
Step 15: From the product of step 6: Propanoyl-CoA <=> L-erythro-3-Methylmalyl-CoA. Reaction R00934 (E8M01_31685), as in step 9 of module M00373.
Step 16: L-erythro-3-Methylmalyl-CoA <=> 2-Methylfumaryl-CoA. Reaction R05076 (E8M01_18925), as in step 8 of module M00373.
Step 17: 2-Methylfumaryl-CoA <=> 3-Methylfumaryl-CoA. Reaction R09283. No gene is listed for this step.
Step 18: 3-Methylfumaryl-CoA <=> (3S)-Citramalyl-CoA. 3-Methylfumaryl-CoA + H2O <=> (3S)-Citramalyl-CoA (R09282, EC 4.2.1.153). Catalysed by 3-methylfumaryl-CoA hydratase: E8M01_03170.
Step 19: (3S)-Citramalyl-CoA <=> Acetyl-CoA + Pyruvate (R00237, EC 4.1.3.25). Catalysed by malyl-CoA/(S)-citramalyl-CoA lyase: E8M01_31685.

Reductive pentose phosphate cycle (Calvin cycle) (module M00165, partly present)
Step 1: CO2 + D-Ribulose 1,5-bisphosphate <=> 3-Phospho-D-glycerate. Reaction R00024. No gene is listed for this step.
Step 2: 3-Phospho-D-glycerate <=> 3-Phospho-D-glyceroyl phosphate. ATP + 3-Phospho-D-glycerate <=> ADP + 3-Phospho-D-glyceroyl phosphate (R01512, EC 2.7.2.3). Catalysed by phosphoglycerate kinase: E8M01_22025.
Step 3: 3-Phospho-D-glyceroyl phosphate <=> D-Glyceraldehyde 3-phosphate. D-Glyceraldehyde 3-phosphate + Orthophosphate + NAD+ <=> 3-Phospho-D-glyceroyl phosphate + NADH + H+ (R01061, EC 1.2.1.12). Catalysed by glyceraldehyde 3-phosphate dehydrogenase (phosphorylating): gap (E8M01_22020).
Step 4: D-Glyceraldehyde 3-phosphate <=> Glycerone phosphate (R01015, EC 5.3.1.1). Catalysed by triosephosphate isomerase (TIM): E8M01_32885.
Step 5: D-Glyceraldehyde 3-phosphate + Glycerone phosphate <=> D-Fructose 1,6-bisphosphate. D-Fructose 1,6-bisphosphate <=> Glycerone phosphate + D-Glyceraldehyde 3-phosphate (R01068, EC 4.1.2.13). Catalysed by fructose 1,6-bisphosphate aldolase/phosphatase: E8M01_27345; fructose-bisphosphate aldolase, class II: E8M01_22030.
Step 6: D-Fructose 1,6-bisphosphate <=> D-Fructose 6-phosphate. D-Fructose 1,6-bisphosphate + H2O <=> D-Fructose 6-phosphate + Orthophosphate (R00762, EC 3.1.3.11). Catalysed by fructose 1,6-bisphosphate aldolase/phosphatase: E8M01_27345; fructose-1,6-bisphosphatase II / sedoheptulose-1,7-bisphosphatase: glpX (E8M01_32580).
Step 7: D-Fructose 6-phosphate + D-Glyceraldehyde 3-phosphate <=> D-Erythrose 4-phosphate + D-Xylulose 5-phosphate. Reaction R01067 (E8M01_02370, E8M01_02375, E8M01_08715, E8M01_08720, tkt), as in step 1 of module M00007.
Step 8: D-Erythrose 4-phosphate + Glycerone phosphate <=> Sedoheptulose 1,7-bisphosphate. Sedoheptulose 1,7-bisphosphate <=> Glycerone phosphate + D-Erythrose 4-phosphate (R01829, EC 4.1.2.13). Catalysed by fructose-bisphosphate aldolase, class II: E8M01_22030.
Step 9: From the product of step 7: D-Erythrose 4-phosphate + D-Fructose 6-phosphate <=> Sedoheptulose 7-phosphate + D-Glyceraldehyde 3-phosphate. Reaction R08575 (E8M01_02105), as in step 2 of module M00007.
Step 10: From the product of step 8: Sedoheptulose 1,7-bisphosphate <=> Sedoheptulose 7-phosphate. Sedoheptulose 1,7-bisphosphate + H2O <=> Sedoheptulose 7-phosphate + Orthophosphate (R01845, EC 3.1.3.11, 3.1.3.37). Catalysed by fructose-1,6-bisphosphatase II / sedoheptulose-1,7-bisphosphatase: glpX.
Step 11: Sedoheptulose 7-phosphate + D-Glyceraldehyde 3-phosphate <=> D-Ribose 5-phosphate + D-Xylulose 5-phosphate. Reaction R01641 (E8M01_02370, E8M01_02375, E8M01_08715, E8M01_08720, tkt), as in step 3 of module M00007.
Step 12: D-Ribose 5-phosphate <=> D-Ribulose 5-phosphate. Reaction R01056 (rpiA), as in step 5 of module M00007.
Step 13: From the product of step 11: D-Xylulose 5-phosphate <=> D-Ribulose 5-phosphate. Reaction R01529 (E8M01_00600), as in step 4 of module M00007.
Step 14: D-Ribulose 5-phosphate <=> D-Ribulose 1,5-bisphosphate. Reaction R01523. No gene is listed for this step.

Pentose phosphate pathway (Pentose phosphate cycle) (module M00004, partly present)
Step 1: beta-D-Glucose 6-phosphate <=> D-Glucono-1,5-lactone 6-phosphate. beta-D-Glucose 6-phosphate + NADP+ <=> D-Glucono-1,5-lactone 6-phosphate + NADPH + H+ (R02736, EC 1.1.1.363, 1.1.1.49). Catalysed by glucose-6-phosphate 1-dehydrogenase: zwf (E8M01_07275). Alternatively: beta-D-Glucose 6-phosphate + NAD+ <=> D-Glucono-1,5-lactone 6-phosphate + NADH + H+ (R10907, EC 1.1.1.363). Catalysed by glucose-6-phosphate 1-dehydrogenase: zwf.
Step 2: D-Glucono-1,5-lactone 6-phosphate <=> 6-Phospho-D-gluconate. Reaction R02035. No gene is listed for this step.
Step 3: 6-Phospho-D-gluconate <=> D-Ribulose 5-phosphate. 6-Phospho-D-gluconate + NADP+ <=> D-Ribulose 5-phosphate + CO2 + NADPH + H+ (R01528, EC 1.1.1.44). Catalysed by 6-phosphogluconate dehydrogenase: gnd (E8M01_12475). Alternatively: 6-Phospho-D-gluconate + NAD+ <=> D-Ribulose 5-phosphate + CO2 + NADH + H+ (R10221, EC 1.1.1.343). Catalysed by 6-phosphogluconate dehydrogenase: gnd.
Step 4: D-Ribulose 5-phosphate <=> D-Xylulose 5-phosphate. Reaction R01529 (E8M01_00600), as in step 4 of module M00007.
Step 5: From the product of step 3: D-Ribulose 5-phosphate <=> D-Ribose 5-phosphate. Reaction R01056 (rpiA), as in step 5 of module M00007.
Step 6: D-Ribose 5-phosphate + D-Xylulose 5-phosphate <=> Sedoheptulose 7-phosphate + D-Glyceraldehyde 3-phosphate. Reaction R01641 (E8M01_02370, E8M01_02375, E8M01_08715, E8M01_08720, tkt), as in step 3 of module M00007.
Step 7: Sedoheptulose 7-phosphate + D-Glyceraldehyde 3-phosphate <=> D-Erythrose 4-phosphate + D-Fructose 6-phosphate. Reaction R08575 (E8M01_02105), as in step 2 of module M00007.
Step 8: D-Erythrose 4-phosphate + D-Xylulose 5-phosphate <=> D-Fructose 6-phosphate + D-Glyceraldehyde 3-phosphate. Reaction R01067 (E8M01_02370, E8M01_02375, E8M01_08715, E8M01_08720, tkt), as in step 1 of module M00007.
Step 9: D-Fructose 6-phosphate <=> alpha-D-Glucose 6-phosphate. alpha-D-Glucose 6-phosphate <=> D-Fructose 6-phosphate (R13199, EC 5.3.1.9). Catalysed by glucose-6-phosphate isomerase: E8M01_16685.
Step 10: alpha-D-Glucose 6-phosphate <=> beta-D-Glucose 6-phosphate (R02739, EC 5.3.1.9). Catalysed by glucose-6-phosphate isomerase: E8M01_16685.

Reductive citrate cycle (Arnon-Buchanan cycle) (module M00173, partly present)
Step 1: Acetyl-CoA <=> Pyruvate. 2 Reduced ferredoxin + Acetyl-CoA + CO2 + 2 H+ <=> 2 Oxidized ferredoxin + Pyruvate + CoA (R01196, EC 1.2.7.11). Catalysed by 2-oxoglutarate/2-oxoacid ferredoxin oxidoreductase subunit alpha: E8M01_18390; 2-oxoglutarate/2-oxoacid ferredoxin oxidoreductase subunit beta: E8M01_18395.
Step 2: Pyruvate <=> Phosphoenolpyruvate. Reaction R00206 (E8M01_12580), as in step 2 of module M00169.
Step 3: Phosphoenolpyruvate <=> Oxaloacetate. Reaction R00345 (E8M01_26280), as in step 1 of module M00168.
Step 4: Oxaloacetate <=> (S)-Malate. Reaction R00342 (mdh), as in step 2 of module M00168.
Step 5: (S)-Malate <=> Fumarate. Reaction R01082 (E8M01_01180, E8M01_30365, E8M01_30360, fumC), as in step 12 of module M00376.
Step 6: Fumarate <=> Succinate. Reaction R02164 (E8M01_19095, E8M01_17180, sdhC, sdhD), as in step 11 of module M00376.
Step 7: Succinate <=> Succinyl-CoA. ATP + Succinate + CoA <=> ADP + Orthophosphate + Succinyl-CoA (R00405, EC 6.2.1.5). Catalysed by succinyl-CoA synthetase alpha subunit: sucD (E8M01_11795), sucD (E8M01_11840), sucD (E8M01_19045); succinyl-CoA synthetase beta subunit: sucC (E8M01_11790), sucC (E8M01_11845).
Step 8: Succinyl-CoA <=> 2-Oxoglutarate. 2 Reduced ferredoxin + Succinyl-CoA + CO2 + 2 H+ <=> 2 Oxidized ferredoxin + 2-Oxoglutarate + CoA (R01197, EC 1.2.7.11, 1.2.7.3). Catalysed by 2-oxoglutarate/2-oxoacid ferredoxin oxidoreductase subunit alpha: E8M01_18390; 2-oxoglutarate/2-oxoacid ferredoxin oxidoreductase subunit beta: E8M01_18395.
Step 9: 2-Oxoglutarate <=> Isocitrate. Isocitrate + NADP+ <=> 2-Oxoglutarate + CO2 + NADPH + H+ (R00267, EC 1.1.1.42). Catalysed by isocitrate dehydrogenase: E8M01_00710.
Step 10: Isocitrate <=> cis-Aconitate. Isocitrate <=> cis-Aconitate + H2O (R01900, EC 4.2.1.3). Catalysed by aconitate hydratase: acnA (E8M01_10435).
Step 11: cis-Aconitate <=> Citrate. Citrate <=> cis-Aconitate + H2O (R01325, EC 4.2.1.3). Catalysed by aconitate hydratase: acnA.
Step 12: Citrate <=> (3S)-Citryl-CoA. Reaction R01322. No gene is listed for this step.
Step 13: (3S)-Citryl-CoA <=> Oxaloacetate + Acetyl-CoA. Reaction R00354. No gene is listed for this step.

Dicarboxylate-hydroxybutyrate cycle (module M00374, partly present)
Step 1: Acetyl-CoA <=> Pyruvate. Reaction R01196 (E8M01_18390, E8M01_18395), as in step 1 of module M00173.
Step 2: Pyruvate <=> Phosphoenolpyruvate. Reaction R00199. No gene is listed for this step.
Step 3: Phosphoenolpyruvate <=> Oxaloacetate. Reaction R00345 (E8M01_26280), as in step 1 of module M00168.
Step 4: Oxaloacetate <=> (S)-Malate. Reaction R00342 (mdh), as in step 2 of module M00168.
Step 5: (S)-Malate <=> Fumarate. Reaction R01082 (E8M01_01180, E8M01_30365, E8M01_30360, fumC), as in step 12 of module M00376.
Step 6: Fumarate <=> Succinate. Reaction R02164 (E8M01_19095, E8M01_17180, sdhC, sdhD), as in step 11 of module M00376.
Step 7: Succinate <=> Succinyl-CoA. Reaction R00405 (sucD, sucC), as in step 7 of module M00173.
Step 8: Succinyl-CoA <=> Succinate semialdehyde. Reaction R09280. No gene is listed for this step.
Step 9: Succinate semialdehyde <=> 4-Hydroxybutanoic acid. Reaction R09281. No gene is listed for this step.
Step 10: 4-Hydroxybutanoic acid <=> 4-Hydroxybutyryl-CoA. Reaction R09279. No gene is listed for this step.
Step 11: 4-Hydroxybutyryl-CoA <=> Crotonoyl-CoA. 4-Hydroxybutyryl-CoA <=> Crotonoyl-CoA + H2O (R10782, EC 4.2.1.120). Catalysed by 4-hydroxybutyryl-CoA dehydratase / vinylacetyl-CoA-Delta-isomerase: E8M01_28340.
Step 12: Crotonoyl-CoA <=> (S)-3-Hydroxybutanoyl-CoA. (S)-3-Hydroxybutanoyl-CoA <=> Crotonoyl-CoA + H2O (R03026, EC 4.2.1.17). Catalysed by enoyl-CoA hydratase: E8M01_14005, E8M01_15500; 3-hydroxyacyl-CoA dehydrogenase / enoyl-CoA hydratase / 3-hydroxybutyryl-CoA epimerase: E8M01_15095, E8M01_27420.
Step 13: (S)-3-Hydroxybutanoyl-CoA <=> Acetoacetyl-CoA. (S)-3-Hydroxybutanoyl-CoA + NAD+ <=> Acetoacetyl-CoA + NADH + H+ (R01975, EC 1.1.1.35). Catalysed by 3-hydroxyacyl-CoA dehydrogenase / enoyl-CoA hydratase / 3-hydroxybutyryl-CoA epimerase: E8M01_15095, E8M01_27420.
Step 14: Acetoacetyl-CoA <=> Acetyl-CoA. Reaction R00238 (E8M01_03175, E8M01_06420, E8M01_10520, E8M01_11670, E8M01_13650, E8M01_15090, E8M01_15375, E8M01_22690, E8M01_27415), as in step 1 of module M00373.

Formaldehyde assimilation, serine pathway (module M00346, partly present)
Step 1: Glycine <=> L-Serine. 5,10-Methylenetetrahydrofolate + Glycine + H2O <=> Tetrahydrofolate + L-Serine (R00945, EC 2.1.2.1). Catalysed by glycine hydroxymethyltransferase: E8M01_14265, E8M01_27125.
Step 2: L-Serine <=> Hydroxypyruvate. L-Serine + Glyoxylate <=> Hydroxypyruvate + Glycine (R00588, EC 2.6.1.45). Catalysed by alanine-glyoxylate transaminase / serine-glyoxylate transaminase / serine-pyruvate transaminase: E8M01_18130, E8M01_20890.
Step 3: Hydroxypyruvate <=> D-Glycerate. D-Glycerate + NAD+ <=> Hydroxypyruvate + NADH + H+ (R01388, EC 1.1.1.26, 1.1.1.81). Catalysed by glyoxylate reductase: E8M01_11970; glyoxylate/hydroxypyruvate reductase: E8M01_01175, E8M01_15955, E8M01_22545, E8M01_25635.
Step 4: D-Glycerate <=> 2-Phospho-D-glycerate. D-Glycerate + ATP <=> 2-Phospho-D-glycerate + ADP (R08572, EC 2.7.1.165). Catalysed by glycerate 2-kinase: E8M01_15235.
Step 5: 2-Phospho-D-glycerate <=> Phosphoenolpyruvate. 2-Phospho-D-glycerate <=> Phosphoenolpyruvate + H2O (R00658, EC 4.2.1.11). Catalysed by enolase 1/2/3: E8M01_30690.
Step 6: Phosphoenolpyruvate <=> Oxaloacetate. Reaction R00345 (E8M01_26280), as in step 1 of module M00168.
Step 7: Oxaloacetate <=> (S)-Malate. Reaction R00342 (mdh), as in step 2 of module M00168.
Step 8: (S)-Malate <=> L-Malyl-CoA. Reaction R01256. No gene is listed for this step.
Step 9: L-Malyl-CoA <=> Glyoxylate. Reaction R00473 (E8M01_31685), as in step 10 of module M00373.
Step 10: Glyoxylate <=> Glycine. Reaction R00588 (E8M01_18130, E8M01_20890), as in step 2 of module M00346.

Phenylacetate degradation, phenylaxetate => acetyl-CoA/succinyl-CoA (module M00878, partly present)
Step 1: Phenylacetic acid <=> Phenylacetyl-CoA. ATP + Phenylacetic acid + CoA <=> AMP + Diphosphate + Phenylacetyl-CoA (R02539, EC 6.2.1.30). Catalysed by phenylacetate-CoA ligase: paaF (E8M01_06325).
Step 2: Phenylacetyl-CoA <=> 2-(1,2-Epoxy-1,2-dihydrophenyl)acetyl-CoA. Phenylacetyl-CoA + Oxygen + NADPH + H+ <=> 2-(1,2-Epoxy-1,2-dihydrophenyl)acetyl-CoA + H2O + NADP+ (R09838, EC 1.14.13.149). Catalysed by ring-1,2-phenylacetyl-CoA epoxidase subunit PaaA: paaA (E8M01_06365); ring-1,2-phenylacetyl-CoA epoxidase subunit PaaB: E8M01_06360; ring-1,2-phenylacetyl-CoA epoxidase subunit PaaC: paaI (E8M01_06355); ring-1,2-phenylacetyl-CoA epoxidase subunit PaaD: paaJ (E8M01_06350); ring-1,2-phenylacetyl-CoA epoxidase subunit PaaE: paaK (E8M01_06345).
Step 3: 2-(1,2-Epoxy-1,2-dihydrophenyl)acetyl-CoA <=> 2-Oxepin-2(3H)-ylideneacetyl-CoA (R09837, EC 5.3.3.18). Catalysed by 2-(1,2-epoxy-1,2-dihydrophenyl)acetyl-CoA isomerase: E8M01_03305, E8M01_06315, E8M01_08095, E8M01_09750, E8M01_11510, E8M01_21615, E8M01_29575, E8M01_29585.
Step 4: 2-Oxepin-2(3H)-ylideneacetyl-CoA <=> 3-Oxo-5,6-dehydrosuberyl-CoA semialdehyde. Reaction R09836. No gene is listed for this step.
Step 5: 3-Oxo-5,6-dehydrosuberyl-CoA semialdehyde <=> 3-Oxo-5,6-dehydrosuberyl-CoA. Reaction R09820. No gene is listed for this step.
Step 6: 3-Oxo-5,6-dehydrosuberyl-CoA <=> 5-Carboxy-2-pentenoyl-CoA. 3-Oxo-5,6-dehydrosuberyl-CoA + CoA <=> 5-Carboxy-2-pentenoyl-CoA + Acetyl-CoA (R09839, EC 2.3.1.223). Catalysed by 2-(1,2-epoxy-1,2-dihydrophenyl)acetyl-CoA isomerase: E8M01_03305, E8M01_06315, E8M01_08095, E8M01_09750, E8M01_11510, E8M01_21615, E8M01_29575, E8M01_29585.
Step 7: 5-Carboxy-2-pentenoyl-CoA <=> (3S)-3-Hydroxyadipyl-CoA. 5-Carboxy-2-pentenoyl-CoA + H2O <=> (3S)-3-Hydroxyadipyl-CoA (R06942, EC 4.2.1.17). Catalysed by enoyl-CoA hydratase: E8M01_14005, E8M01_15500; 3-hydroxyacyl-CoA dehydrogenase / enoyl-CoA hydratase / 3-hydroxybutyryl-CoA epimerase: E8M01_15095, E8M01_27420.
Step 8: (3S)-3-Hydroxyadipyl-CoA <=> 3-Oxoadipyl-CoA. (3S)-3-Hydroxyadipyl-CoA + NAD+ <=> 3-Oxoadipyl-CoA + NADH + H+ (R06941, EC 1.1.1.157, 1.1.1.35). Catalysed by 3-hydroxybutyryl-CoA dehydrogenase: E8M01_10765, E8M01_15505; 3-hydroxyacyl-CoA dehydrogenase / enoyl-CoA hydratase / 3-hydroxybutyryl-CoA epimerase: E8M01_15095, E8M01_27420.
Step 9: 3-Oxoadipyl-CoA <=> Succinyl-CoA. Succinyl-CoA + Acetyl-CoA <=> CoA + 3-Oxoadipyl-CoA (R00829, EC 2.3.1.174). Catalysed by 3-oxoadipyl-CoA thiolase: pcaF (E8M01_13115).

Semi-phosphorylative Entner-Doudoroff pathway, gluconate => glycerate-3P (module M00308, partly present)
Step 1: D-Gluconic acid <=> 2-Dehydro-3-deoxy-D-gluconate. Reaction R01538. No gene is listed for this step.
Step 2: 2-Dehydro-3-deoxy-D-gluconate <=> 2-Dehydro-3-deoxy-6-phospho-D-gluconate. ATP + 2-Dehydro-3-deoxy-D-gluconate <=> ADP + 2-Dehydro-3-deoxy-6-phospho-D-gluconate (R01541, EC 2.7.1.45). Catalysed by 2-dehydro-3-deoxygluconokinase: E8M01_20940.
Step 3: 2-Dehydro-3-deoxy-6-phospho-D-gluconate <=> D-Glyceraldehyde 3-phosphate + Pyruvate (R05605, EC 4.1.2.14). Catalysed by 2-dehydro-3-deoxyphosphogluconate aldolase / (4S)-4-hydroxy-2-oxoglutarate aldolase: eda (E8M01_08560).
Step 4: D-Glyceraldehyde 3-phosphate <=> 3-Phospho-D-glyceroyl phosphate. Reaction R01061 (gap), as in step 3 of module M00165.
Step 5: 3-Phospho-D-glyceroyl phosphate <=> 3-Phospho-D-glycerate. Reaction R01512 (E8M01_22025), as in step 2 of module M00165.

Dimethylsulfoniopropionate (DMSP) degradation, demethylation pathway, DMSP => methanethiol (module M00990, partly present)
Step 1: S,S-Dimethyl-beta-propiothetin <=> 3-(Methylthio)propanoate. Reaction R10333. No gene is listed for this step.
Step 2: 3-(Methylthio)propanoate <=> 3-(Methylthio)propanoyl-CoA. ATP + 3-(Methylthio)propanoate + CoA <=> AMP + Diphosphate + 3-(Methylthio)propanoyl-CoA (R10820, EC 6.2.1.44). Catalysed by 3-(methylthio)propionyl---CoA ligase: E8M01_04160, E8M01_15345, E8M01_19600, E8M01_31425.
Step 3: 3-(Methylthio)propanoyl-CoA <=> 3-(Methylthio)acryloyl-CoA. 3-(Methylthio)propanoyl-CoA + Acceptor <=> 3-(Methylthio)acryloyl-CoA + Reduced acceptor (R11130, EC 1.3.99.41). Catalysed by 3-(methylsulfanyl)propanoyl-CoA dehydrogenase: E8M01_15080, E8M01_19275.
Step 4: 3-(Methylthio)acryloyl-CoA <=> Methanethiol + Acetaldehyde. 3-(Methylthio)acryloyl-CoA + 2 H2O <=> Acetaldehyde + Methanethiol + CoA + CO2 (R10936, EC 4.2.1.155). Catalysed by (methylthio)acryloyl-CoA hydratase: E8M01_13635.

Catechol ortho-cleavage, catechol => 3-oxoadipate (module M00568, partly present)
Step 1: Catechol <=> cis,cis-Muconate. Catechol + Oxygen <=> cis,cis-Muconate (R00817, EC 1.13.11.1). Catalysed by catechol 1,2-dioxygenase: E8M01_10135.
Step 2: cis,cis-Muconate <=> (S)-5-Oxo-2,5-dihydrofuran-2-acetate. Reaction R06989. No gene is listed for this step.
Step 3: (S)-5-Oxo-2,5-dihydrofuran-2-acetate <=> 2-Oxo-2,3-dihydrofuran-5-acetate. Reaction R06990. No gene is listed for this step.
Step 4: 2-Oxo-2,3-dihydrofuran-5-acetate <=> 3-Oxoadipate. 2-Oxo-2,3-dihydrofuran-5-acetate + H2O <=> 3-Oxoadipate (R02991, EC 3.1.1.24). Catalysed by 3-oxoadipate enol-lactonase: pcaD (E8M01_00505), E8M01_07380.

Further reactions
  Catechol <=> 2-Hydroxymuconate semialdehyde. Catechol + Oxygen <=> 2-Hydroxymuconate semialdehyde (R00816, EC 1.13.11.2). Catalysed by catechol 2,3-dioxygenase: E8M01_03575; catechol 2,3-dioxygenase: E8M01_13780.
  2-Hydroxymuconate semialdehyde <=> 2-Hydroxymuconate. 2-Hydroxymuconate semialdehyde + NAD+ + H2O <=> 2-Hydroxymuconate + NADH + H+ (R02762, EC 1.2.1.85). Catalysed by aminomuconate-semialdehyde/2-hydroxymuconate-6-semialdehyde dehydrogenase: E8M01_24785.
  2-Hydroxymuconate <=> gamma-Oxalocrotonate (R03966, EC 5.3.2.6). Catalysed by 4-oxalocrotonate tautomerase: E8M01_05925, E8M01_21245.
